valproate beta-oxidation in Brevundimonas naejangsanensis
Subsystem of Brevundimonas-naejangsanensis (paromita98/RECONSTRUCTION-OF-GENOME-SCALE-METABOLIC-MODEL), a genome-scale metabolic model of Brevundimonas naejangsanensis. It holds 66 reactions and 7 genes.

- CoA + 3-Oxoadipyl-CoA → Acetyl-CoA + Succinyl-CoA in the cytosol. Succinyl-CoA:acetyl-CoA C-acyltransferase (EC 2.3.1.9, 2.3.1.16), encoded by NZ_CP032707_1_1318063_1319265 or NZ_CP032707_1_649730_648540.
- Acetyl-CoA + Propionyl-CoA ⇌ CoA + 2-Methylacetoacetyl-CoA in the cytosol. acetyl-CoA:propanoyl-CoA 2-C-acetyltransferase (EC 2.3.1.9, 2.3.1.16), encoded by NZ_CP032707_1_1318063_1319265 or NZ_CP032707_1_649730_648540.
- Acetyl-CoA + Butyryl-CoA ⇌ CoA + 3-Oxohexanoyl-CoA in the cytosol. butanoyl-CoA:acetyl-CoA C-butanoyltransferase (EC 2.3.1.9, 2.3.1.16), encoded by NZ_CP032707_1_1318063_1319265 or NZ_CP032707_1_649730_648540.
- NAD + (S)-Hydroxyhexanoyl-CoA ⇌ H+ + NADH + 3-Oxohexanoyl-CoA in the cytosol. (S)-Hydroxyhexanoyl-CoA:NAD+ oxidoreductase (EC 1.1.1.35), encoded by NZ_CP032707_1_191874_189739 or NZ_CP032707_1_851666_853837.
- Acetyl-CoA + Octanoyl-CoA ⇌ CoA + 3-Oxodecanoyl-CoA in the cytosol. Octanoyl-CoA:acetyl-CoA C-acyltransferase (EC 2.3.1.9, 2.3.1.16), encoded by NZ_CP032707_1_1318063_1319265 or NZ_CP032707_1_649730_648540.
- NAD + (S)-Hydroxydecanoyl-CoA ⇌ H+ + NADH + 3-Oxodecanoyl-CoA in the cytosol. (S)-Hydroxydecanoyl-CoA:NAD+ oxidoreductase (EC 1.1.1.35), encoded by NZ_CP032707_1_191874_189739 or NZ_CP032707_1_851666_853837.
- Acetyl-CoA + Myristoyl-CoA ⇌ CoA + 3-Oxopalmitoyl-CoA in the cytosol. myristoyl-CoA:acetylCoA C-myristoyltransferase (EC 2.3.1.9, 2.3.1.16), encoded by NZ_CP032707_1_1318063_1319265 or NZ_CP032707_1_649730_648540.
- NAD + (S)-3-Hydroxyhexadecanoyl-CoA ⇌ H+ + NADH + 3-Oxopalmitoyl-CoA in the cytosol. (S)-3-Hydroxyhexadecanoyl-CoA:NAD+ oxidoreductase (EC 1.1.1.35), encoded by NZ_CP032707_1_191874_189739 or NZ_CP032707_1_851666_853837.
- Acetyl-CoA + Decanoyl-CoA ⇌ CoA + 3-Oxododecanoyl-CoA in the cytosol. Decanoyl-CoA:acetyl-CoA C-acyltransferase (EC 2.3.1.9, 2.3.1.16), encoded by NZ_CP032707_1_1318063_1319265 or NZ_CP032707_1_649730_648540.
- NAD + (S)-3-Hydroxydodecanoyl-CoA ⇌ H+ + NADH + 3-Oxododecanoyl-CoA in the cytosol. (S)-3-Hydroxydodecanoyl-CoA:NAD+ oxidoreductase (EC 1.1.1.35), encoded by NZ_CP032707_1_191874_189739 or NZ_CP032707_1_851666_853837.
- Acetyl-CoA + Hexanoyl-CoA ⇌ CoA + 3-Oxooctanoyl-CoA in the cytosol. Hexanoyl-CoA:acetyl-CoA C-acyltransferase (EC 2.3.1.9, 2.3.1.16), encoded by NZ_CP032707_1_1318063_1319265 or NZ_CP032707_1_649730_648540.
- NAD + (S)-Hydroxyoctanoyl-CoA ⇌ H+ + NADH + 3-Oxooctanoyl-CoA in the cytosol. (S)-Hydroxyoctanoyl-CoA:NAD+ oxidoreductase (EC 1.1.1.35), encoded by NZ_CP032707_1_191874_189739 or NZ_CP032707_1_851666_853837.
- CoA + Benzoyl acetyl-CoA ⇌ H+ + Acetyl-CoA + Benzoyl-CoA in the cytosol. rxn03796 (EC 2.3.1.9, 2.3.1.16), encoded by NZ_CP032707_1_1318063_1319265 or NZ_CP032707_1_649730_648540.
- Acetyl-CoA + Acyl-CoA ⇌ CoA + 3-Oxoacyl-CoA in the cytosol. Acyl-CoA:acetyl-CoA C-acyltransferase (EC 2.3.1.9, 2.3.1.16), encoded by NZ_CP032707_1_1318063_1319265 or NZ_CP032707_1_649730_648540.
- NAD + (S)-3-Hydroxyacyl-CoA ⇌ H+ + NADH + 3-Oxoacyl-CoA in the cytosol. (3S)-3-Hydroxyacyl-CoA:NAD+ oxidoreductase (EC 1.1.1.35), encoded by NZ_CP032707_1_191874_189739 or NZ_CP032707_1_851666_853837.
- Acetyl-CoA + Lauroyl-CoA ⇌ CoA + 3-Oxotetradecanoyl-CoA in the cytosol. Lauroyl-CoA:acetyl-CoA C-acyltransferase (EC 2.3.1.9, 2.3.1.16), encoded by NZ_CP032707_1_1318063_1319265 or NZ_CP032707_1_649730_648540.
- H+ + NADH + 3-Oxotetradecanoyl-CoA → NAD + (S)-3-Hydroxytetradecanoyl-CoA in the cytosol. (S)-3-Hydroxytetradecanoyl-CoA:NAD+ oxidoreductase (EC 1.1.1.35), encoded by NZ_CP032707_1_191874_189739 or NZ_CP032707_1_851666_853837.
- (S)-3-Hydroxytetradecanoyl-CoA ⇌ H2O + (2E)-Tetradecenoyl-CoA in the cytosol. (S)-3-Hydroxytetradecanoyl-CoA hydro-lyase (EC 4.2.1.17), encoded by NZ_CP032707_1_191874_189739 or NZ_CP032707_1_851666_853837.
- Acetyl-CoA + OPC6-CoA ⇌ CoA + 3-Oxo-OPC8-CoA in the cytosol. rxn07681 (EC 2.3.1.9, 2.3.1.16), encoded by NZ_CP032707_1_1318063_1319265 or NZ_CP032707_1_649730_648540.
- NAD + 3-Hydroxy-OPC8-CoA ⇌ H+ + NADH + 3-Oxo-OPC8-CoA in the cytosol. rxn07680 (EC 1.1.1.35), encoded by NZ_CP032707_1_191874_189739 or NZ_CP032707_1_851666_853837.
- Acetyl-CoA + OPC4-CoA ⇌ CoA + 3-Oxo-OPC6-CoA in the cytosol. rxn07685 (EC 2.3.1.9, 2.3.1.16), encoded by NZ_CP032707_1_1318063_1319265 or NZ_CP032707_1_649730_648540.
- NAD + 3-Hydroxy-OPC6-CoA ⇌ H+ + NADH + 3-Oxo-OPC6-CoA in the cytosol. rxn07684 (EC 1.1.1.35), encoded by NZ_CP032707_1_191874_189739 or NZ_CP032707_1_851666_853837.
- Acetyl-CoA + (+)-7-Isojasmonic acid CoA ⇌ CoA + 3-Oxo-OPC4-CoA in the cytosol. rxn07689 (EC 2.3.1.9, 2.3.1.16), encoded by NZ_CP032707_1_1318063_1319265 or NZ_CP032707_1_649730_648540.
- NAD + 3-Hydroxy-OPC4-CoA ⇌ H+ + NADH + 3-Oxo-OPC4-CoA in the cytosol. rxn07688 (EC 1.1.1.35), encoded by NZ_CP032707_1_191874_189739 or NZ_CP032707_1_851666_853837.
- Acetyl-CoA + (4Z,7Z,10Z,13Z,16Z,19Z)-Docosahexaenoyl-CoA ⇌ CoA + (6Z,9Z,12Z,15Z,18Z,21Z)-3-Oxotetracosahexa-6,9,12,15,18,21-enoyl-CoA in the cytosol. rxn07727 (EC 2.3.1.9, 2.3.1.16), encoded by NZ_CP032707_1_1318063_1319265 or NZ_CP032707_1_649730_648540.
- Acetyl-CoA + (4Z,7Z,10Z,13Z,16Z)-Docosapentaenoyl-CoA ⇌ CoA + (6Z,9Z,12Z,15Z,18Z)-3-Oxotetracosapenta-6,9,12,15,18-enoyl-CoA in the cytosol. rxn07743 (EC 2.3.1.9, 2.3.1.16), encoded by NZ_CP032707_1_1318063_1319265 or NZ_CP032707_1_649730_648540.
- CoA + 7-Methyl-3-oxo-6-octenoyl-CoA ⇌ Acetyl-CoA + 5-Methylhex-4-enoyl-CoA in the cytosol. 7-methyl-3-oxo-6-octenoyl-CoA:acetyl-CoA C-acyltransferase (EC 2.3.1.9, 2.3.1.16), encoded by NZ_CP032707_1_1318063_1319265 or NZ_CP032707_1_649730_648540.
- CoA + 5-Methyl-3-oxo-4-hexenoyl-CoA ⇌ H+ + Acetyl-CoA + Dimethylacryloyl-CoA in the cytosol. 3-methylcrotonyl-CoA:acetyl-CoA C-acyltransferase (EC 2.3.1.9, 2.3.1.16), encoded by NZ_CP032707_1_1318063_1319265 or NZ_CP032707_1_649730_648540.
- 3-Hydroxyisovaleryl-CoA ⇌ H2O + H+ + Dimethylacryloyl-CoA in the cytosol. 3-Hydroxyisopentyl-CoA hydro-lyase (EC 4.2.1.17), encoded by NZ_CP032707_1_191874_189739 or NZ_CP032707_1_851666_853837.
- Crotonyl-CoA + FADH2 → H+ + FAD + Butyryl-CoA in the cytosol. Butanoyl-CoA:oxygen 2-oxidoreductase (EC 1.3.8.1), encoded by NZ_CP032707_1_2563184_2561601 or NZ_CP032707_1_603399_605171.
- ATP + CoA + Butyrate → PPi + H+ + AMP + Butyryl-CoA in the cytosol. Butanoate:CoA ligase (AMP-forming) (EC 6.2.1.3), no gene assigned.
- NAD + (S)-3-Hydroxybutyryl-CoA ⇌ H+ + NADH + Acetoacetyl-CoA in the cytosol. (S)-3-Hydroxybutanoyl-CoA:NAD+ oxidoreductase (EC 1.1.1.35), encoded by NZ_CP032707_1_191874_189739 or NZ_CP032707_1_851666_853837.
- O2 + 2 Isobutyryl-CoA → 2 H2O + 2 Methacrylyl-CoA in the cytosol. 2-Methylpropanoyl-CoA:oxygen 2,3-oxidoreductase (EC 1.3.8.1), encoded by NZ_CP032707_1_2563184_2561601 or NZ_CP032707_1_603399_605171.
- H2O + Methacrylyl-CoA ⇌ (S)-3-Hydroxyisobutyryl-CoA in the cytosol. (S)-3-Hydroxyisobutyryl-CoA hydro-lyase (EC 4.2.1.17), encoded by NZ_CP032707_1_191874_189739 or NZ_CP032707_1_851666_853837.
- H2O + H+ + Methacrylyl-CoA ⇌ 3-Hydroxyisobutyryl-CoA in the cytosol. Enoyl-CoA hydratase (EC 4.2.1.17), encoded by NZ_CP032707_1_191874_189739 or NZ_CP032707_1_851666_853837.
- 3-Hydroxypropanoyl-CoA ⇌ H2O + Acrylyl-CoA in the cytosol. 3-Hydroxypropionyl-CoA hydro-lyase (EC 4.2.1.17), encoded by NZ_CP032707_1_191874_189739 or NZ_CP032707_1_851666_853837.
- (S)-3-Hydroxydodecanoyl-CoA ⇌ H2O + (2E)-Dodecenoyl-CoA in the cytosol. (S)-3-Hydroxydodecanoyl-CoA hydro-lyase (EC 4.2.1.17), encoded by NZ_CP032707_1_191874_189739 or NZ_CP032707_1_851666_853837.
- 2-methyl-3-hydroxy-butyryl-CoA ⇌ H2O + Tiglyl-CoA in the cytosol. (2S,3S)-3-Hydroxy-2-methylbutanoyl-CoA hydro-liase (EC 4.2.1.17), encoded by NZ_CP032707_1_191874_189739 or NZ_CP032707_1_851666_853837.
- H+ + NADH + Tiglyl-CoA → NAD + 2-Methylbutyryl-CoA in the cytosol. 2-methyl-branched-chain-acyl-CoA:NAD+ 2-oxidoreductase (EC 1.3.8.5, 1.3.1.52), no gene assigned.
- O2 + 2 2-Methylbutyryl-CoA → 2 H2O + 2 Tiglyl-CoA in the cytosol. (S)-2-methylbutanoyl-CoA:oxygen 2,3-oxidoreductase (EC 1.3.8.1), encoded by NZ_CP032707_1_2563184_2561601 or NZ_CP032707_1_603399_605171.
- H2O + H+ + Tiglyl-CoA ⇌ 3-Hydroxy-2-methyl-butyryl-CoA in the cytosol. Enoyl-CoA-hydratase-1 (EC 4.2.1.17), encoded by NZ_CP032707_1_191874_189739 or NZ_CP032707_1_851666_853837.
- (S)-3-Hydroxyhexadecanoyl-CoA ⇌ H2O + (2E)-Hexadecenoyl-CoA in the cytosol. (S)-3-Hydroxyhexadecanoyl-CoA hydro-lyase (EC 4.2.1.17), encoded by NZ_CP032707_1_191874_189739 or NZ_CP032707_1_851666_853837.
- (S)-Hydroxydecanoyl-CoA ⇌ H2O + (2E)-Decenoyl-CoA in the cytosol. (S)-Hydroxydecanoyl-CoA hydro-lyase (EC 4.2.1.17), encoded by NZ_CP032707_1_191874_189739 or NZ_CP032707_1_851666_853837.
- (S)-Hydroxyoctanoyl-CoA ⇌ H2O + (2E)-Octenoyl-CoA in the cytosol. (S)-Hydroxyoctanoyl-CoA hydro-lyase (EC 4.2.1.17), encoded by NZ_CP032707_1_191874_189739 or NZ_CP032707_1_851666_853837.
- (S)-Hydroxyhexanoyl-CoA ⇌ H2O + (2E)-Hexenoyl-CoA in the cytosol. (S)-Hydroxyhexanoyl-CoA hydro-lyase (EC 4.2.1.17), encoded by NZ_CP032707_1_191874_189739 or NZ_CP032707_1_851666_853837.
- H+ + FAD + Hexanoyl-CoA ⇌ FADH2 + (2E)-Hexenoyl-CoA in the cytosol. Hexanoyl-CoA:(acceptor) 2,3-oxidoreductase (EC 1.3.8.8), encoded by NZ_CP032707_1_2563184_2561601 or NZ_CP032707_1_603399_605171.
- NAD + 3alpha,7alpha,24-Trihydroxy-5beta-cholestanoyl-CoA ⇌ H+ + NADH + 3alpha,7alpha-Dihydroxy-5beta-24-oxocholestanoyl-CoA in the cytosol. 3alpha,7alpha,24-trihydroxy-5beta-cholestanoyl-CoA:NAD+ oxidoreductase (EC 1.1.1.35), encoded by NZ_CP032707_1_191874_189739 or NZ_CP032707_1_851666_853837.
- CoA + 3alpha,7alpha-Dihydroxy-5beta-24-oxocholestanoyl-CoA → Propionyl-CoA + Chenodeoxyglycocholoyl-CoA in the cytosol. acetyl-CoA C-acyltransferase, putative / 3-ketoacyl-CoA thiolase, putative (EC 2.3.1.9, 2.3.1.16), encoded by NZ_CP032707_1_1318063_1319265 or NZ_CP032707_1_649730_648540.
- NAD + 3alpha,7alpha,12alpha,24-Tetrahydroxy-5beta-cholestanoyl-CoA ⇌ H+ + NADH + 3alpha,7alpha,12alpha-Trihydroxy-5beta-24-oxocholestanoyl-CoA in the cytosol. 3alpha,7alpha,12alpha,24-tetrahydroxy-5beta-cholestanoyl-CoA:NAD+ oxidoreductase (EC 1.1.1.35), encoded by NZ_CP032707_1_191874_189739 or NZ_CP032707_1_851666_853837.
- NAD + (24R,25R)-3alpha,7alpha,12alpha,24-Tetrahydroxy-5beta-cholestan-26- oyl-CoA ⇌ H+ + NADH + 3alpha,7alpha,12alpha-Trihydroxy-5beta-24-oxocholestanoyl-CoA in the cytosol. 3alpha,7alpha,12alpha,24-tetrahydroxy-5beta-cholestanoyl-CoA:NAD+ oxidoreductase (EC 1.1.1.35), encoded by NZ_CP032707_1_191874_189739 or NZ_CP032707_1_851666_853837.
- NAD + (Hydroxymethylphenyl)succinyl-CoA ⇌ H+ + NADH + Benzoylsuccinyl-CoA in the cytosol. (3S)-3-Hydroxyacyl-CoA:NAD+ oxidoreductase (EC 1.1.1.35), encoded by NZ_CP032707_1_191874_189739 or NZ_CP032707_1_851666_853837.
- H2O + cis-2-Methyl-5-isopropylhexa-2,5-dienoyl-CoA ⇌ 3-Hydroxy-2,6-dimethyl-5-methylene-heptanoyl-CoA in the cytosol. cis-2-Methyl-5-isopropylhexa-2,5-dienoyl-CoA hydro-lyase (EC 4.2.1.17), encoded by NZ_CP032707_1_191874_189739 or NZ_CP032707_1_851666_853837.
- H2O + trans-2-Methyl-5-isopropylhexa-2,5-dienoyl-CoA ⇌ 3-Hydroxy-2,6-dimethyl-5-methylene-heptanoyl-CoA in the cytosol. trans-2-Methyl-5-isopropylhexa-2,5-dienoyl-CoA hydro-lyase (EC 4.2.1.17), encoded by NZ_CP032707_1_191874_189739 or NZ_CP032707_1_851666_853837.
- H+ + NADH + 3-Oxoadipyl-CoA → NAD + (3S)-3-Hydroxyadipyl-CoA in the cytosol. (S)-3-hydroxyacyl-CoA:NAD+ oxidoreductase (EC 1.1.1.35), encoded by NZ_CP032707_1_191874_189739 or NZ_CP032707_1_851666_853837.
- H2O + 5-Carboxy-2-pentenoyl-CoA ⇌ H+ + (3S)-3-Hydroxyadipyl-CoA in the cytosol. (3S)-3-hydroxyacyl-CoA hydro-lyase (EC 4.2.1.17), encoded by NZ_CP032707_1_191874_189739 or NZ_CP032707_1_851666_853837.
- (S)-3-Hydroxyacyl-CoA ⇌ H2O + trans-2-Enoyl-CoA in the cytosol. (3S)-3-Hydroxyacyl-CoA hydro-lyase (EC 4.2.1.17), encoded by NZ_CP032707_1_191874_189739 or NZ_CP032707_1_851666_853837.
- (R)-3-Hydroxyacyl-CoA ⇌ H2O + cis-2,3-Dehydroacyl-CoA in the cytosol. (3R)-3-Hydroxyacyl-CoA hydro-lyase (EC 4.2.1.17), encoded by NZ_CP032707_1_191874_189739 or NZ_CP032707_1_851666_853837.
- 3-Hydroxy-OPC8-CoA ⇌ H2O + trans-2-Enoyl-OPC8-CoA in the cytosol. rxn07679 (EC 4.2.1.17), encoded by NZ_CP032707_1_191874_189739 or NZ_CP032707_1_851666_853837.
- 3-Hydroxy-OPC6-CoA ⇌ H2O + trans-2-Enoyl-OPC6-CoA in the cytosol. rxn07683 (EC 4.2.1.17), encoded by NZ_CP032707_1_191874_189739 or NZ_CP032707_1_851666_853837.
- 3-Hydroxy-OPC4-CoA ⇌ H2O + trans-2-Enoyl-OPC4-CoA in the cytosol. rxn07687 (EC 4.2.1.17), encoded by NZ_CP032707_1_191874_189739 or NZ_CP032707_1_851666_853837.
- H2O + (2E)-5-Methylhexa-2,4-dienoyl-CoA ⇌ 3-Hydroxy-5-methylhex-4-enoyl-CoA in the cytosol. 3-hydroxy-5-methylhex-4-enoyl-CoA hydro-lyase (EC 4.2.1.17), encoded by NZ_CP032707_1_191874_189739 or NZ_CP032707_1_851666_853837.
- NAD + 3-Hydroxy-5-methylhex-4-enoyl-CoA ⇌ H+ + NADH + 5-Methyl-3-oxo-4-hexenoyl-CoA in the cytosol. 3-hydroxy-5-methylhex-4-enoyl-CoA:NAD+ oxidoreductase (EC 1.1.1.35), encoded by NZ_CP032707_1_191874_189739 or NZ_CP032707_1_851666_853837.
- (S)-3-Hydroxyoctadecanoyl-CoA ⇌ H2O + (2E)-Octadecenoyl-CoA in the cytosol. 3-hydroxyacyl-CoA dehydratase (3-hydroxyoctadecanoyl-CoA) (EC 4.2.1.17), encoded by NZ_CP032707_1_191874_189739 or NZ_CP032707_1_851666_853837.
- NAD + (S)-3-Hydroxyoctadecanoyl-CoA → H+ + NADH + 3-Oxostearoyl-CoA in the cytosol. 3-hydroxyacyl-CoA dehydrogenase (3-oxooctadecanoyl-CoA) (EC 1.1.1.35), encoded by NZ_CP032707_1_191874_189739 or NZ_CP032707_1_851666_853837.
- CoA + 3-Oxostearoyl-CoA → H+ + Acetyl-CoA + Palmitoyl-CoA in the cytosol. 3-ketoacyl-CoA thiolase (EC 2.3.1.9, 2.3.1.16), encoded by NZ_CP032707_1_1318063_1319265 or NZ_CP032707_1_649730_648540.
- NAD + (2R)-3-hydroxy-2-methylpropanoate ⇌ H+ + NADH + (2S)-2-methyl-3-oxopropanoate in the cytosol. 3-Hydroxy-2-methylpropanoate:NAD+ oxidoreductase (EC 1.1.1.35), encoded by NZ_CP032707_1_191874_189739 or NZ_CP032707_1_851666_853837 or NZ_CP032707_1_2807763_2806885.

Genes: NZ_CP032707_1_1318063_1319265, NZ_CP032707_1_649730_648540, NZ_CP032707_1_2563184_2561601, NZ_CP032707_1_603399_605171, NZ_CP032707_1_191874_189739, NZ_CP032707_1_851666_853837, NZ_CP032707_1_2807763_2806885